Pathway: Terpenoid backbone biosynthesis - Campylobacter lari CCUG 22395
KEGG pathway clq00900
Organism: Campylobacter lari CCUG 22395 (Prokaryotes > Bacteria > Campylobacterota > Campylobacter)
Projected from a reference pathway through KEGG orthologs, so not all of it need apply to this organism.
Class: Metabolism > Metabolism of terpenoids and polyketides

C5 isoprenoid biosynthesis, non-mevalonate pathway (module M00096, partly present)
1) D-Glyceraldehyde 3-phosphate + Pyruvate <=> 1-Deoxy-D-xylulose 5-phosphate. Pyruvate + D-Glyceraldehyde 3-phosphate <=> 1-Deoxy-D-xylulose 5-phosphate + CO2 (R05636, EC 2.2.1.7). Catalysed by 1-deoxy-D-xylulose-5-phosphate synthase: dxs (UPTC4110_1328).
2) 1-Deoxy-D-xylulose 5-phosphate => 2-C-Methyl-D-erythritol 4-phosphate. 2-C-Methyl-D-erythritol 4-phosphate + NADP+ <=> 1-Deoxy-D-xylulose 5-phosphate + NADPH + H+ (R05688, EC 1.1.1.267). Catalysed by 1-deoxy-D-xylulose-5-phosphate reductoisomerase: dxr (UPTC4110_1508).
3) 2-C-Methyl-D-erythritol 4-phosphate => 4-(Cytidine 5'-diphospho)-2-C-methyl-D-erythritol. 2-C-Methyl-D-erythritol 4-phosphate + CTP <=> 4-(Cytidine 5'-diphospho)-2-C-methyl-D-erythritol + Diphosphate (R05633, EC 2.7.7.60). Catalysed by 2-C-methyl-D-erythritol 4-phosphate cytidylyltransferase / 2-C-methyl-D-erythritol 2,4-cyclodiphosphate synthase: ispDF (UPTC4110_0247).
4) 4-(Cytidine 5'-diphospho)-2-C-methyl-D-erythritol => 2-Phospho-4-(cytidine 5'-diphospho)-2-C-methyl-D-erythritol. 4-(Cytidine 5'-diphospho)-2-C-methyl-D-erythritol + ATP <=> 2-Phospho-4-(cytidine 5'-diphospho)-2-C-methyl-D-erythritol + ADP (R05634, EC 2.7.1.148). Catalysed by 4-diphosphocytidyl-2-C-methyl-D-erythritol kinase: ispE (UPTC4110_1037).
5) 2-Phospho-4-(cytidine 5'-diphospho)-2-C-methyl-D-erythritol => 2-C-Methyl-D-erythritol 2,4-cyclodiphosphate. 2-Phospho-4-(cytidine 5'-diphospho)-2-C-methyl-D-erythritol <=> 2-C-Methyl-D-erythritol 2,4-cyclodiphosphate + CMP (R05637, EC 4.6.1.12). Catalysed by 2-C-methyl-D-erythritol 4-phosphate cytidylyltransferase / 2-C-methyl-D-erythritol 2,4-cyclodiphosphate synthase: ispDF.
6) 2-C-Methyl-D-erythritol 2,4-cyclodiphosphate => 1-Hydroxy-2-methyl-2-butenyl 4-diphosphate. 2-C-Methyl-D-erythritol 2,4-cyclodiphosphate + 2 Reduced ferredoxin <=> 1-Hydroxy-2-methyl-2-butenyl 4-diphosphate + H2O + 2 Oxidized ferredoxin (R08689, EC 1.17.7.1). Catalysed by (E)-4-hydroxy-3-methylbut-2-enyl-diphosphate synthase: ispG (UPTC4110_1168). Alternatively: 1-Hydroxy-2-methyl-2-butenyl 4-diphosphate + H2O + Oxidized flavodoxin <=> 2-C-Methyl-D-erythritol 2,4-cyclodiphosphate + Reduced flavodoxin (R10859, EC 1.17.7.3). Catalysed by (E)-4-hydroxy-3-methylbut-2-enyl-diphosphate synthase: ispG.
7) 1-Hydroxy-2-methyl-2-butenyl 4-diphosphate => Isopentenyl diphosphate. 1-Hydroxy-2-methyl-2-butenyl 4-diphosphate + 2 Reduced ferredoxin + 2 H+ <=> Isopentenyl diphosphate + 2 Oxidized ferredoxin + H2O (R05884, EC 1.17.7.4). Catalysed by 4-hydroxy-3-methylbut-2-en-1-yl diphosphate reductase: ispH (UPTC4110_1178).
8) Isopentenyl diphosphate <=> Dimethylallyl diphosphate. Reaction R01123. No gene is listed for this step.

C10-C20 isoprenoid biosynthesis, bacteria (module M00364, partly present)
1) Dimethylallyl diphosphate + Isopentenyl diphosphate => Geranyl diphosphate. Dimethylallyl diphosphate + Isopentenyl diphosphate <=> Diphosphate + Geranyl diphosphate (R01658, EC 2.5.1.1). Catalysed by geranylgeranyl diphosphate synthase, type II: ispA (UPTC4110_0114).
2) Geranyl diphosphate + Isopentenyl diphosphate => trans,trans-Farnesyl diphosphate. Geranyl diphosphate + Isopentenyl diphosphate <=> Diphosphate + trans,trans-Farnesyl diphosphate (R02003, EC 2.5.1.10). Catalysed by geranylgeranyl diphosphate synthase, type II: ispA.
3) trans,trans-Farnesyl diphosphate + Isopentenyl diphosphate => Geranylgeranyl diphosphate. trans,trans-Farnesyl diphosphate + Isopentenyl diphosphate <=> Diphosphate + Geranylgeranyl diphosphate (R02061, EC 2.5.1.29). Catalysed by geranylgeranyl diphosphate synthase, type II: ispA.

Further reactions
* trans-Anhydromevalonate 5-phosphate => Isopentenyl phosphate. trans-Anhydromevalonate 5-phosphate <=> Isopentenyl phosphate + CO2 (R12895, EC 4.1.1.126). Catalysed by flavin prenyltransferase: ubiX (UPTC4110_0762).
* 1-Hydroxy-2-methyl-2-butenyl 4-diphosphate => Dimethylallyl diphosphate. Dimethylallyl diphosphate + 2 Oxidized ferredoxin + H2O <=> 1-Hydroxy-2-methyl-2-butenyl 4-diphosphate + 2 Reduced ferredoxin + 2 H+ (R08210, EC 1.17.7.4). Catalysed by 4-hydroxy-3-methylbut-2-en-1-yl diphosphate reductase: ispH.
* trans,trans-Farnesyl diphosphate => di-trans,poly-cis-Undecaprenyl diphosphate. trans,trans-Farnesyl diphosphate + 8 Isopentenyl diphosphate <=> di-trans,poly-cis-Undecaprenyl diphosphate + 8 Diphosphate (R06447, EC 2.5.1.31). Catalysed by undecaprenyl diphosphate synthase: ispU (UPTC4110_0954).
* trans,trans-Farnesyl diphosphate => all-trans-Octaprenyl diphosphate. trans,trans-Farnesyl diphosphate + 5 Isopentenyl diphosphate <=> all-trans-Octaprenyl diphosphate + 5 Diphosphate (R09248, EC 2.5.1.90). Catalysed by octaprenyl-diphosphate synthase: ispB (UPTC4110_0791).
